Aminoacyl-tRNA biosynthesis in Yarrowia lipolytica CLIB122
Subsystem of importModel (LabFisUFV/lista-GEM), a genome-scale metabolic model of Yarrowia lipolytica CLIB122. It holds 36 reactions and 35 genes.

1. alanyl-tRNA synthetase, EC 6.1.1.7
   ATP + L-alanine + tRNA(Ala) -> AMP + diphosphate + Ala-tRNA(Ala)  (cytoplasm)
   Genes: YALI0B04180g
   Note: Reaction included due to bidirectional BLAST with S. cerevisiae gene, added by getModelFromHomology

2. amidase, EC 6.3.5.7
   4-guanidinobutanamide + H2O -> 4-guanidinobutanoic acid + ammonium  (cytoplasm)
   Genes: YALI0F23441g
   Note: Reaction included due to orthology and bidirectional BLAST with S. cerevisiae gene, added by getModelFromHomology

3. arginyl-tRNA synthetase, EC 6.1.1.19
   ATP + L-arginine + tRNA(Arg) -> AMP + Arg-tRNA(Arg) + diphosphate  (cytoplasm)
   Genes: YALI0E17985g
   Note: Reaction included due to orthology and bidirectional BLAST with S. cerevisiae gene, added by getModelFromHomology

4. arginyl-tRNA synthetase, EC 6.1.1.19
   ATP + L-arginine + tRNA(Arg), mitchondrial -> AMP + Arg-tRNA(Arg) + diphosphate  (mitochondrion)
   Genes: YALI0E17985g
   Note: Reaction included due to orthology and bidirectional BLAST with S. cerevisiae gene, added by getModelFromHomology

5. Asparaginyl-tRNA synthetase, EC 6.1.1.22
   ATP + L-asparagine + tRNA(Asn) -> AMP + Asn-tRNA(Asn) + diphosphate  (cytoplasm)
   Genes: YALI0E05005g
   Note: Reaction included due to orthology and bidirectional BLAST with S. cerevisiae gene, added by getModelFromHomology

6. asparaginyl-tRNA synthetase, miotchondrial, EC 6.1.1.22
   ATP + L-asparagine + tRNA(Asn), mitchondrial -> AMP + diphosphate + Asn-tRNA(Asn)  (mitochondrion)
   Genes: YALI0E04939g
   Note: Reaction included due to bidirectional BLAST with S. cerevisiae gene, added by getModelFromHomology

7. Aspartyl-tRNA synthetase, EC 6.1.1.12
   ATP + L-aspartate + tRNA(Asp) -> AMP + Asp-tRNA(Asp) + diphosphate  (cytoplasm)
   Genes: YALI0D22264g
   Note: Reaction included due to orthology and bidirectional BLAST with S. cerevisiae gene, added by getModelFromHomology

8. Aspartyl-tRNA synthetase, EC 6.1.1.12
   ATP + L-aspartate + tRNA(Asp), mitchondrial -> AMP + Asp-tRNA(Asp) + diphosphate  (mitochondrion)
   Genes: YALI0F26433g
   Note: Reaction included due to orthology and bidirectional BLAST with S. cerevisiae gene, added by getModelFromHomology

9. cysteinyl-tRNA synthetase, EC 6.1.1.16
   ATP + L-cysteine + tRNA(Cys) -> AMP + Cys-tRNA(Cys) + diphosphate  (cytoplasm)
   Genes: YALI0D15268g
   Note: Reaction included due to orthology and bidirectional BLAST with S. cerevisiae gene, added by getModelFromHomology

10. glutaminyl-tRNA synthetase, EC 6.1.1.18
   ATP + L-glutamine + tRNA(Gln) -> AMP + diphosphate + Gln-tRNA(Gln)  (cytoplasm)
   Genes: YALI0C03674g
   Note: Reaction included due to orthology and bidirectional BLAST with S. cerevisiae gene, added by getModelFromHomology

11. glutamyl-tRNA synthetase, EC 6.1.1.17
   ATP + L-glutamate + tRNA(Glu) -> AMP + diphosphate + Glu-tRNA(Glu)  (cytoplasm)
   Genes: YALI0E28468g
   Note: Reaction included due to orthology and bidirectional BLAST with S. cerevisiae gene, added by getModelFromHomology

12. glutamyl-tRNA synthetase, EC 6.1.1.17
   ATP + L-glutamate + tRNA(Glu), mitchondrial -> AMP + diphosphate + Glu-tRNA(Glu)  (mitochondrion)
   Genes: YALI0E17919g
   Note: Reaction included due to orthology and bidirectional BLAST with S. cerevisiae gene, added by getModelFromHomology

13. glycyl-tRNA synthetase, EC 6.1.1.14
   ATP + L-glycine + tRNA(Gly) -> AMP + diphosphate + Gly-tRNA(Gly)  (cytoplasm)
   Genes: YALI0E14597g
   Note: Reaction included due to bidirectional BLAST with S. cerevisiae gene, added by getModelFromHomology

14. histidyl-tRNA synthetase, EC 6.1.1.21
   ATP + L-histidine + tRNA(His) -> AMP + diphosphate + His-tRNA(His)  (cytoplasm)
   Genes: YALI0E13123g
   Note: Reaction included due to orthology and bidirectional BLAST with S. cerevisiae gene, added by getModelFromHomology

15. histidyl-tRNA synthetase, EC 6.1.1.21
   ATP + L-histidine + tRNA(His), mitchondrial -> AMP + diphosphate + His-tRNA(His)  (mitochondrion)
   Genes: YALI0E13123g
   Note: Reaction included due to orthology and bidirectional BLAST with S. cerevisiae gene, added by getModelFromHomology

16. isoleucyl-tRNA synthetase, EC 6.1.1.5
   ATP + L-isoleucine + tRNA(Ile) -> AMP + diphosphate + Ile-tRNA(Ile)  (cytoplasm)
   Genes: YALI0A00264g
   Note: Reaction included due to orthology and bidirectional BLAST with S. cerevisiae gene, added by getModelFromHomology

17. isoleucyl-tRNA synthetase, EC 6.1.1.5
   ATP + L-isoleucine + tRNA(Ile), mitchondrial -> AMP + diphosphate + Ile-tRNA(Ile)  (mitochondrion)
   Genes: YALI0C10780g
   Note: Reaction included due to orthology and bidirectional BLAST with S. cerevisiae gene, added by getModelFromHomology

18. leucyl-tRNA synthetase, EC 6.1.1.4
   ATP + L-leucine + tRNA(Leu) -> AMP + diphosphate + Leu-tRNA(Leu)  (cytoplasm)
   Genes: YALI0E24607g
   Note: Reaction included due to orthology and bidirectional BLAST with S. cerevisiae gene, added by getModelFromHomology

19. leucyl-tRNA synthetase, EC 6.1.1.4
   ATP + L-leucine + tRNA(Leu), mitchondrial -> AMP + diphosphate + Leu-tRNA(Leu)  (mitochondrion)
   Genes: YALI0F02299g
   Note: Reaction included due to orthology and bidirectional BLAST with S. cerevisiae gene, added by getModelFromHomology

20. lysyl-tRNA synthetase, EC 6.1.1.6
   ATP + L-lysine + tRNA(Lys) -> AMP + diphosphate + Lys-tRNA(Lys)  (cytoplasm)
   Genes: YALI0F16291g
   Note: Reaction included due to orthology and bidirectional BLAST with S. cerevisiae gene, added by getModelFromHomology

21. lysyl-tRNA synthetase, EC 6.1.1.6
   ATP + L-lysine + tRNA(Lys), mitchondrial -> AMP + diphosphate + Lys-tRNA(Lys)  (mitochondrion)
   Genes: YALI0D23639g
   Note: Reaction included due to orthology with S. cerevisiae gene, added by getModelFromHomology

22. methionyl-tRNA synthetase, EC 6.1.1.10
   ATP + L-methionine + tRNA(Met) -> AMP + diphosphate + Met-tRNA(Met)  (cytoplasm)
   Genes: YALI0F29843g
   Note: Reaction included due to orthology and bidirectional BLAST with S. cerevisiae gene, added by getModelFromHomology

23. methionyl-tRNA synthetase, EC 6.1.1.10
   ATP + L-methionine + tRNA(Met), mitchondrial -> AMP + diphosphate + Met-tRNA(Met)  (mitochondrion)
   Genes: YALI0D03619g
   Note: Reaction included due to orthology and bidirectional BLAST with S. cerevisiae gene, added by getModelFromHomology

24. methionyl-tRNA formyltransferase, EC 2.1.2.9
   10-formyl-THF + Met-tRNA(Met) -> fMet-tRNA(fMet) + H+ + THF  (mitochondrion)
   Genes: YALI0F06820g
   Note: Reaction included due to orthology with S. cerevisiae gene, added by getModelFromHomology

25. phenylalanyl-tRNA synthetase, EC 6.1.1.20
   ATP + L-phenylalanine + tRNA(Phe) -> AMP + diphosphate + Phe-tRNA(Phe)  (cytoplasm)
   Genes: YALI0D16643g and YALI0E22979g
   Note: Reaction included due to bidirectional BLAST with S. cerevisiae gene, added by getModelFromHomology

26. phenylalanyl-tRNA synthetase, EC 6.1.1.20
   ATP + L-phenylalanine + tRNA(Phe), mitchondrial -> AMP + diphosphate + Phe-tRNA(Phe)  (mitochondrion)
   Genes: YALI0C18535g
   Note: Reaction included due to orthology and bidirectional BLAST with S. cerevisiae gene, added by getModelFromHomology

27. prolyl-tRNA synthetase, EC 6.1.1.15
   ATP + L-proline + tRNA(Pro) -> AMP + diphosphate + H+ + Pro-tRNA(Pro)  (cytoplasm)
   Genes: YALI0E05027g
   Note: Reaction included due to orthology and bidirectional BLAST with S. cerevisiae gene, added by getModelFromHomology

28. seryl-tRNA synthetase, EC 6.1.1.11
   ATP + L-serine + tRNA(Ser) -> AMP + diphosphate + Ser-tRNA(Ser)  (cytoplasm)
   Genes: YALI0B05918g or YALI0F02629g
   Note: Reaction included due to orthology and bidirectional BLAST with S. cerevisiae gene, added by getModelFromHomology

29. threonyl-tRNA synthetase, EC 6.1.1.3
   ATP + L-threonine + tRNA(Thr) -> AMP + diphosphate + Thr-tRNA(Thr)  (cytoplasm)
   Genes: YALI0A09427g or YALI0F11231g

30. threonyl-tRNA synthetase, EC 6.1.1.3
   ATP + L-threonine + tRNA(Thr), mitchondrial -> AMP + diphosphate + Thr-tRNA(Thr)  (mitochondrion)
   Genes: YALI0A09427g or YALI0F11231g

31. tryptophanyl-tRNA synthetase, EC 6.1.1.2
   ATP + L-tryptophan + tRNA(Trp) -> AMP + diphosphate + Trp-tRNA(Trp)  (cytoplasm)
   Genes: YALI0B08943g
   Note: Reaction included due to orthology and bidirectional BLAST with S. cerevisiae gene, added by getModelFromHomology

32. tryptophanyl-tRNA synthetase, EC 6.1.1.2
   ATP + L-tryptophan + tRNA(Trp), mitchondrial -> AMP + diphosphate + Trp-tRNA(Trp)  (mitochondrion)
   Genes: YALI0C18425g
   Note: Reaction included due to orthology and bidirectional BLAST with S. cerevisiae gene, added by getModelFromHomology

33. tyrosyl-tRNA synthetase, EC 6.1.1.1
   ATP + L-tyrosine + tRNA(Tyr) -> AMP + diphosphate + Tyr-tRNA(Tyr)  (cytoplasm)
   Genes: YALI0C15224g
   Note: Reaction included due to orthology and bidirectional BLAST with S. cerevisiae gene, added by getModelFromHomology

34. tyrosyl-tRNA synthetase, EC 6.1.1.1
   ATP + L-tyrosine + tRNA(Tyr), mitchondrial -> AMP + diphosphate + Tyr-tRNA(Tyr)  (mitochondrion)
   Genes: YALI0E29139g
   Note: Reaction included due to orthology with S. cerevisiae gene, added by getModelFromHomology

35. valyl-tRNA synthetase, EC 6.1.1.9
   ATP + L-valine + tRNA(Val) -> AMP + diphosphate + Val-tRNA(Val)  (cytoplasm)
   Genes: YALI0F20218g
   Note: Reaction included due to orthology and bidirectional BLAST with S. cerevisiae gene, added by getModelFromHomology

36. valyl-tRNA synthetase, EC 6.1.1.9
   ATP + L-valine + tRNA(Val), mitchondrial -> AMP + diphosphate + Val-tRNA(Val)  (mitochondrion)
   Genes: YALI0F20218g
   Note: Reaction included due to orthology and bidirectional BLAST with S. cerevisiae gene, added by getModelFromHomology

Genes: YALI0B04180g, YALI0F23441g, YALI0E17985g, YALI0E05005g, YALI0E04939g, YALI0D22264g, YALI0F26433g, YALI0D15268g, YALI0C03674g, YALI0E28468g, YALI0E17919g, YALI0E14597g, YALI0E13123g, YALI0A00264g, YALI0C10780g, YALI0E24607g, YALI0F02299g, YALI0F16291g, YALI0D23639g, YALI0F06820g, YALI0F29843g, YALI0D03619g, YALI0D16643g, YALI0E22979g, YALI0C18535g, YALI0E05027g, YALI0B05918g, YALI0F02629g, YALI0A09427g, YALI0F11231g, YALI0B08943g, YALI0C18425g, YALI0C15224g, YALI0E29139g, YALI0F20218g